Fatty acid biosynthesis in Lactococcus garvieae Lg2
Subsystem of KBase model GCF_000269945.1, a genome-scale metabolic model of Lactococcus garvieae Lg2. It holds 26 reactions and 8 genes.
The model file names no subsystems; reactions are grouped by the subsystem or pathway that their identifiers have in BiGG, VMH, KEGG or MetaCyc, so a group may be only a fragment of its pathway.

1. biotin-carboxyl-carrier-protein:carbon-dioxide ligase (ADP-forming) (rxn06672_c0), EC 6.3.4.14
   ATP + H2CO3 + Holo-[carboxylase] <-> ADP + Phosphate + H+ + Carboxybiotin-carboxyl-carrier protein  (cytosol)
   Genes: LCGL_RS12690 and LCGL_RS12700
   KEGG R04385

2. Dodecanoyl-[acyl-carrier protein]:malonyl-CoA C-acyltransferase(decarboxylating, oxoacyl- and enoyl-reducing) (rxn05324_c0), EC 1.3.1.9, 2.3.1.86
   NADH + 2 H+ + (2E)-Dodecenoyl-[acp] -> NAD + Dodecanoyl-ACP  (cytosol)
   Genes: LCGL_RS17865
   KEGG R04724

3. dodecanoyl-[acyl-carrier-protein]:malonyl-[acyl-carrier-protein] C-acyltransferase (decarboxylating) (rxn05345_c0), EC 2.3.1.179, 2.3.1.180, 2.3.1.41
   Dodecanoyl-ACP + Malonyl-acyl-carrierprotein- -> CO2 + 3-oxotetradecanoyl-acp + ACP  (cytosol)
   Genes: LCGL_RS12685 and LCGL_RS12665
   KEGG R04726

4. (3R)-3-Hydroxytetradecanoyl-[acyl-carrier-protein]:NADP+ oxidoreductase (rxn05342_c0), EC 1.1.1.100, 2.3.1.85, 2.3.1.86
   NADP + HMA <-> NADPH + 3-oxotetradecanoyl-acp  (cytosol)
   Genes: LCGL_RS12680 and LCGL_RS12750
   KEGG R04566

5. [Acyl-carrier-protein] acetyltransferase (rxn05458_c0)
   CoA + H+ + hexadecanoyl-acp <-> Palmitoyl-CoA + ACP  (cytosol)
   Genes: LCGL_RS12675

6. Malonyl-CoA:[acyl-carrier-protein] S-malonyltransferase (rxn05465_c0), EC 2.3.1.39, 2.3.1.85, 2.3.1.86
   H+ + Malonyl-CoA + ACP <-> CoA + Malonyl-acyl-carrierprotein-  (cytosol)
   Genes: LCGL_RS12675
   KEGG R01626

7. butyryl-[acyl-carrier protein]:malonyl-[acyl-carrier-protein] C-acyltransferase (decarboxylating) (rxn05346_c0), EC 2.3.1.179, 2.3.1.180, 2.3.1.41
   Butyryl-ACP + Malonyl-acyl-carrierprotein- -> CO2 + 3-Oxohexanoyl-[acp] + ACP  (cytosol)
   Genes: LCGL_RS12685 and LCGL_RS12665
   KEGG R04952

8. (3R)-3-Hydroxyhexanoyl-[acyl-carrier-protein]:NADP+ oxidoreductase (rxn05337_c0), EC 1.1.1.100, 2.3.1.85, 2.3.1.86
   NADP + D-3-Hydroxyhexanoyl-[acp] <-> NADPH + 3-Oxohexanoyl-[acp]  (cytosol)
   Genes: LCGL_RS12680 and LCGL_RS12750
   KEGG R04953

9. acetyl-CoA:[acyl-carrier-protein] S-acetyltransferase (rxn05349_c0), EC 2.3.1.179, 2.3.1.180, 2.3.1.38
   Acetyl-CoA + ACP <-> CoA + Acetyl-ACP  (cytosol)
   Genes: LCGL_RS12685 and LCGL_RS12665
   KEGG R01624

10. Acyl-[acyl-carrier-protein]:malonyl-[acyl-carrier-protein] C-acyltransferase (decarboxylating) (rxn05347_c0), EC 2.3.1.179, 2.3.1.180, 2.3.1.41
   Malonyl-acyl-carrierprotein- + Acetyl-ACP -> CO2 + Acetoacetyl-ACP + ACP  (cytosol)
   Genes: LCGL_RS12685 and LCGL_RS12665
   KEGG R04355

11. (3R)-3-Hydroxybutanoyl-[acyl-carrier protein]:NADP+ oxidoreductase (rxn05339_c0), EC 1.1.1.100, 2.3.1.85, 2.3.1.86
   NADP + (R)-3-Hydroxybutanoyl-[acyl-carrier protein] <-> NADPH + Acetoacetyl-ACP  (cytosol)
   Genes: LCGL_RS12680 and LCGL_RS12750
   KEGG R04533

12. hexanoyl-[acyl-carrier protein]:malonyl-[acyl-carrier-protein] C-acyltransferase (decarboxylating) (rxn05350_c0), EC 2.3.1.179, 2.3.1.180, 2.3.1.41
   H+ + Hexanoyl-ACP + Malonyl-acyl-carrierprotein- -> CO2 + 3-oxooctanoyl-acp + ACP  (cytosol)
   Genes: LCGL_RS12685 and LCGL_RS12665
   KEGG R04957

13. (3R)-3-Hydroxyoctanoyl-[acyl-carrier-protein]:NADP+ oxidoreductase (rxn05341_c0), EC 1.1.1.100, 2.3.1.85, 2.3.1.86
   NADP + (R)-3-Hydroxyoctanoyl-[acyl-carrier protein] <-> NADPH + H+ + 3-oxooctanoyl-acp  (cytosol)
   Genes: LCGL_RS12680 and LCGL_RS12750
   KEGG R04536

14. Decanoyl-[acyl-carrier protein]:malonyl-[acyl-carrier-protein] C-acyltransferase (decarboxylating) (rxn05348_c0), EC 2.3.1.179, 2.3.1.180, 2.3.1.41
   Decanoyl-ACP + Malonyl-acyl-carrierprotein- -> CO2 + 3-oxododecanoyl-acp + ACP  (cytosol)
   Genes: LCGL_RS12685 and LCGL_RS12665
   KEGG R04963

15. (3R)-3-Hydroxydodecanoyl-[acyl-carrier-protein]:NADP+ oxidoreductase (rxn05340_c0), EC 1.1.1.100, 2.3.1.85, 2.3.1.86
   NADP + D-3-Hydroxydodecanoyl-[acp] <-> NADPH + 3-oxododecanoyl-acp  (cytosol)
   Genes: LCGL_RS12680 and LCGL_RS12750
   KEGG R04964

16. Tetradecanoyl-[acyl-carrier protein]:malonyl-[acyl-carrier-protein] C-acyltransferase (decarboxylating) (rxn05344_c0), EC 2.3.1.179, 2.3.1.180, 2.3.1.41
   Myristoyl-ACP + Malonyl-acyl-carrierprotein- -> CO2 + 3-oxohexadecanoyl-acp + ACP  (cytosol)
   Genes: LCGL_RS12685 and LCGL_RS12665
   KEGG R04968

17. (3R)-3-Hydroxypalmitoyl-[acyl-carrier-protein]:NADP+ oxidoreductase (rxn05336_c0), EC 1.1.1.100, 2.3.1.85, 2.3.1.86
   NADP + R-3-hydroxypalmitoyl-acyl-carrierprotein- <-> NADPH + 3-oxohexadecanoyl-acp  (cytosol)
   Genes: LCGL_RS12680 and LCGL_RS12750
   KEGG R04543

18. Octanoyl-[acyl-carrier protein]:malonyl-[acyl-carrier-protein] C-acyltransferase (decarboxylating) (rxn05343_c0), EC 2.3.1.179, 2.3.1.180, 2.3.1.41
   Octanoyl-ACP + Malonyl-acyl-carrierprotein- -> CO2 + 3-oxodecanoyl-acp + ACP  (cytosol)
   Genes: LCGL_RS12685 and LCGL_RS12665
   KEGG R04960

19. (3R)-3-Hydroxydecanoyl-[acyl-carrier-protein]:NADP+ oxidoreductase (rxn05338_c0), EC 1.1.1.100, 2.3.1.85, 2.3.1.86
   NADP + (R)-3-Hydroxydecanoyl-[acyl-carrier protein] <-> NADPH + H+ + 3-oxodecanoyl-acp  (cytosol)
   Genes: LCGL_RS12680 and LCGL_RS12750
   KEGG R04534

20. Decanoyl-[acyl-carrier protein]:malonyl-CoA C-acyltransferase(decarboxylating, oxoacyl- and enoyl-reducing) (rxn05327_c0), EC 1.3.1.9, 2.3.1.86
   NADH + 2 H+ + (2E)-Decenoyl-[acp] -> NAD + Decanoyl-ACP  (cytosol)
   Genes: LCGL_RS17865
   KEGG R04961

21. Butyryl-[acyl-carrier protein]:malonyl-CoA C-acyltransferase(decarboxylating, oxoacyl- and enoyl-reducing) (rxn05322_c0), EC 1.3.1.9, 2.3.1.86
   NADH + 2 H+ + But-2-enoyl-[acyl-carrier protein] -> NAD + Butyryl-ACP  (cytosol)
   Genes: LCGL_RS17865
   KEGG R04429

22. rxn07579 (rxn07579_c0), EC 1.3.1.-, 1.3.1.9
   NADH + H+ + (2E)-Octadecenoyl-[acp] <-> NAD + Stearoyl-[acyl-carrier protein]  (cytosol)
   Genes: LCGL_RS17865
   KEGG R07765

23. Octanoyl-[acyl-carrier protein]:malonyl-CoA C-acyltransferase(decarboxylating, oxoacyl- and enoyl-reducing) (rxn05325_c0), EC 1.3.1.9, 2.3.1.86
   NADH + H+ + (2E)-Octenoyl-[acp] -> NAD + Octanoyl-ACP  (cytosol)
   Genes: LCGL_RS17865
   KEGG R04958

24. Hexadecanoyl-[acyl-carrier protein]:malonyl-CoA C-acyltransferase(decarboxylating, oxoacyl- and enoyl-reducing) (rxn05328_c0), EC 1.3.1.9, 2.3.1.86
   NADH + H+ + (2E)-Hexadecenoyl-[acp] -> NAD + hexadecanoyl-acp  (cytosol)
   Genes: LCGL_RS17865
   KEGG R04969

25. Tetradecanoyl-[acyl-carrier protein]:malonyl-CoA C-acyltransferase(decarboxylating, oxoacyl- and enoyl-reducing) (rxn05323_c0), EC 1.3.1.9, 2.3.1.86
   NADH + 2 H+ + (2E)-Tetradecenoyl-[acp] -> NAD + Myristoyl-ACP  (cytosol)
   Genes: LCGL_RS17865
   KEGG R04966

26. Hexanoyl-[acyl-carrier protein]:malonyl-CoA C-acyltransferase(decarboxylating, oxoacyl- and enoyl-reducing) (rxn05326_c0), EC 1.3.1.9, 2.3.1.86
   NADH + H+ + (2E)-Hexenoyl-[acp] -> NAD + Hexanoyl-ACP  (cytosol)
   Genes: LCGL_RS17865
   KEGG R04955

Genes: LCGL_RS12685, LCGL_RS12665, LCGL_RS12690, LCGL_RS12700, LCGL_RS17865, LCGL_RS12675, LCGL_RS12680, LCGL_RS12750